chitin derivatives degradation in an organism or community that the file does not name
Subsystem of filtered-Reactions.tbl (DriesClose/Validation-PaRMMoSaHN), a genome-scale metabolic model of an organism or community that the file does not name. It holds 7 reactions and 4 genes.

1. ATP:N-acetyl-D-glucosamine 6-phosphotransferase, EC 2.7.1.59
   ATP + N-Acetyl-D-glucosamine => H+ + ADP + N-Acetyl-D-glucosamine 6-phosphate  (cytosol)
   Genes: MAHDIM_11645

2. N-Acetyl-D-glucosamine-6-phosphate amidohydrolase, EC 3.5.1.25, 3.5.1.80
   H2O + N-Acetyl-D-glucosamine 6-phosphate => Acetate + D-Glucosamine phosphate  (cytosol)
   Genes: MAHDIM_07595

3. N-Acetyl-D-galactosamine 6-phosphate amidohydrolase, EC 3.5.1.25, 3.5.1.80
   H2O + N-Acetyl-D-galactosamine 6-phosphate <=> Acetate + D-Galactosamine 6-phosphate  (cytosol)
   Genes: MAHDIM_07595

4. D-glucosamine-6-phosphate aminohydrolase (ketol isomerizing), EC 3.5.99.6, 5.3.1.10
   H2O + D-Glucosamine phosphate => NH3 + D-fructose-6-phosphate  (cytosol)
   Genes: MAHDIM_08535

5. D-glucosamine-6-phosphate aminohydrolase (ketol isomerizing), EC 3.5.99.6, 5.3.1.10
   H2O + D-Glucosamine phosphate => NH3 + 6-O-phosphonato-beta-D-fructofuranose  (cytosol)
   Genes: MAHDIM_08535

6. N-Acetyl-D-glucosamine 1-phosphate 1,6-phosphomutase, EC 5.4.2.3, 2.7.5.2
   N-Acetyl-D-glucosamine 6-phosphate <=> N-Acetyl-D-glucosamine1-phosphate  (cytosol)
   Genes: MAHDIM_02760

7. ATP:N-acetyl-D-glucosamine 6-phosphotransferase, EC 2.7.1.59
   ATP + N-Acetyl-beta-D-glucosamine => H+ + ADP + N-Acetyl-D-glucosamine 6-phosphate  (cytosol)
   Genes: MAHDIM_11645